One subsystem of BF (cumbof/muODE), a genome-scale metabolic model of an organism or community that the file does not name: 7 reactions and 3 genes.

- 2-Oxoglutarate + L-Aspartate <=> Oxaloacetate + L-Glutamate in the cytosol. L-Aspartate:2-oxoglutarate aminotransferase (EC 2.6.1.1, 2.6.1.57, 2.6.1.27), encoded by CR626927_1_1364 or CR626927_1_3791 or CR626927_1_518.
- 2-Oxoglutarate + L-Phenylalanine <=> L-Glutamate + Phenylpyruvate in the cytosol. L-Phenylalanine:2-oxoglutarate aminotransferase (EC 2.6.1.1, 2.6.1.57, 2.6.1.27), encoded by CR626927_1_1364 or CR626927_1_3791 or CR626927_1_518.
- 2-Oxoglutarate + L-Tyrosine <=> L-Glutamate + p-hydroxyphenylpyruvate in the cytosol. L-Tyrosine:2-oxoglutarate aminotransferase (EC 2.6.1.1, 2.6.1.57, 2.6.1.27), encoded by CR626927_1_1364 or CR626927_1_3791 or CR626927_1_518.
- 2-Oxoglutarate + L-Cysteine <=> L-Glutamate + Mercaptopyruvate in the cytosol. L-Cysteine:2-oxoglutarate aminotransferase (EC 2.6.1.1, 2.6.1.57, 2.6.1.27), encoded by CR626927_1_1364 or CR626927_1_3791 or CR626927_1_518.
- 2-Oxoglutarate + L-Cysteate <=> L-Glutamate + 3-Sulfopyruvate in the cytosol. L-Cysteate:2-oxoglutarate aminotransferase (EC 2.6.1.1, 2.6.1.57, 2.6.1.27), encoded by CR626927_1_1364 or CR626927_1_3791 or CR626927_1_518.
- 2-Oxoglutarate + 3-Sulfinoalanine <=> L-Glutamate + 3-Sulfinopyruvate in the cytosol. 3-Sulfino-L-alanine:2-oxoglutarate aminotransferase (EC 2.6.1.1, 2.6.1.57, 2.6.1.27), encoded by CR626927_1_1364 or CR626927_1_3791 or CR626927_1_518.
- 2-Oxoglutarate + (2S,4R)-2-amino-4-hydroxypentanedioate <=> L-Glutamate + (2R)-2-hydroxy-4-oxopentanedioate in the cytosol. L-erythro-4-Hydroxyglutamate:2-oxoglutarate aminotransferase (EC 2.6.1.1, 2.6.1.57, 2.6.1.27), encoded by CR626927_1_1364 or CR626927_1_3791 or CR626927_1_518.

Genes: CR626927_1_1364, CR626927_1_3791, CR626927_1_518

Subsystem: L-aspartate biosynthesis